YT_bin_39_pep (JianfengLiu1/Biohydrogen_GEMs_iMeta): Amino Acid Metabolism
Organism: an organism or community that the file does not name
18 reactions and 5 genes.
The model file names no subsystems; reactions are grouped by the subsystem or pathway that their identifiers have in BiGG, VMH, KEGG or MetaCyc, so a group may be only a fragment of its pathway.

1. 2-Acetolactate methylmutase
   (S)-2-Acetolactate => 2-Oxo-3-hydroxyisovalerate  (cytosol)
   Genes: YT_bin_39_GM001474

2. (R)-2,3-Dihydroxy-3-methylbutanoate:NADP+ oxidoreductase
   (R)-2,3-Dihydroxy-3-methylbutanoate + NADP+ <=> 2-Oxo-3-hydroxyisovalerate + H+ + NADPH  (cytosol)
   Genes: YT_bin_39_GM001474

3. Acetolactate synthase, EC 2.2.1.6
   (S)-2-Acetolactate + Thiamine diphosphate <=> Hydroxy ethyl Thiamin diphosphate + Pyruvate  (cytosol)

4. Aminopeptidase
   Gly asn L + H2O <=> L-Asparagine + Glycine  (cytosol)
   Genes: YT_bin_39_GM000212

5. Aminopeptidase
   Gly asp L + H2O <=> L-Aspartate + Glycine  (cytosol)
   Genes: YT_bin_39_GM000212

6. Aminopeptidase
   Ala L asp L + H2O <=> L-Alanine + L-Aspartate  (cytosol)
   Genes: YT_bin_39_GM000212

7. Aminopeptidase
   H2O + H+ + Met L ala L C8H16N2O3S <=> L-Alanine + L-Methionine  (cytosol)
   Genes: YT_bin_39_GM000212

8. Aminopeptidase
   Ala L glu L + H2O <=> L-Alanine + L-Glutamate  (cytosol)
   Genes: YT_bin_39_GM000212

9. Aminopeptidase
   Gly glu L + H2O <=> L-Glutamate + Glycine  (cytosol)
   Genes: YT_bin_39_GM000212

10. Ornithine transacetylase, EC 2.3.1.35
   N2-Acetyl-L-ornithine + L-Glutamate <=> N-Acetyl-L-glutamate + Ornithine  (cytosol)
   Genes: YT_bin_39_GM000553

11. Aminopeptidase
   Gly pro L C7H12N2O3 + H2O => Glycine + H+ + L-Proline  (cytosol)
   Genes: YT_bin_39_GM000212

12. Aminopeptidase
   H2O + Proline-histidine-glutamine tripeptide => L-Glutamate + L-Histidine + L-Proline  (cytosol)
   Genes: YT_bin_39_GM000212

13. Aminopeptidase
   H2O + Serine-glutamine-glycine tripeptide => L-Glutamate + Glycine + L-Serine  (cytosol)
   Genes: YT_bin_39_GM000212

14. 3',5'-bisphosphate nucleotidase
   H2O + Adenosine 3',5'-bisphosphate => AMP + Phosphate  (cytosol)

15. Carboxyspermidine dehydrogenase, EC 1.5.1.43
   L-Aspartate 4-semialdehyde + H+ + NADPH + Putrescine => Carboxyspermidine + H2O + NADP+  (cytosol)

16. Carboxynorspermidine decarboxylase, EC 4.1.1.96
   Carboxyspermidine + H+ => CO2 + Spermidine  (cytosol)
   Genes: YT_bin_39_GM000910

17. LL-diaminopimelate aminotransferase, EC 2.6.1.83
   LL-2,6-Diaminoheptanedioate + 2-Oxoglutarate => L-Glutamate + H2O + H+ + 2,3,4,5-Tetrahydrodipicolinate  (cytosol)
   Genes: YT_bin_39_GM001351

18. 5-methyltetrahydropteroyltriglutamate methyltransferase
   S-Adenosyl-L-homocysteine + H+ + 5 Methyltetrahydropteroyltri L glutamate C25H36N8O12 <=> S-Adenosyl-L-methionine + Tetrahydropteroyltri L glutamate C24H34N8O12  (cytosol)